Cardiolipin Biosynthesis CL(10:0/11:0/18:0/i-19:0) (SMP0176071, PW177763)

Organism: Homo sapiens
Category: Metabolic

Description
Cardiolipin (CL) is an important component of the inner mitochondrial membrane where it constitutes about 20% of the total lipid composition. It is essential for the optimal function of numerous enzymes that are involved in mitochondrial energy metabolism (Wikipedia). Cardiolipin biosynthesis occurs mainly in the mitochondria, but there also exists an alternative synthesis route for CDP-diacylglycerol that takes place in the endoplasmic reticulum. This second route may supplement this pathway. All membrane-localized enzymes are coloured dark green in the image. First, dihydroxyacetone phosphate (or glycerone phosphate) from glycolysis is used by the cytosolic enzyme glycerol-3-phosphate dehydrogenase [NAD(+)] to synthesize sn-glycerol 3-phosphate. Second, the mitochondrial outer membrane enzyme glycerol-3-phosphate acyltransferase esterifies an acyl-group to the sn-1 position of sn-glycerol 3-phosphate to form 1-acyl-sn-glycerol 3-phosphate (lysophosphatidic acid or LPA). Third, the enzyme 1-acyl-sn-glycerol-3-phosphate acyltransferase converts LPA into phosphatidic acid (PA or 1,2-diacyl-sn-glycerol 3-phosphate) by esterifying an acyl-group to the sn-2 position of the glycerol backbone. PA is then transferred to the inner mitochondrial membrane to continue cardiolipin synthesis. Fourth, magnesium-dependent phosphatidate cytidylyltransferase catalyzes the conversion of PA into CDP-diacylglycerol. Fifth, CDP-diacylglycerol--glycerol-3-phosphate 3-phosphatidyltransferase synthesizes phosphatidylglycerophosphate (PGP). Sixth, phosphatidylglycerophosphatase and protein-tyrosine phosphatase dephosphorylates PGP to form phosphatidylglycerol (PG). Last, cardiolipin synthase catalyzes the synthesis of cardiolipin by transferring a phosphatidyl group from a second CDP-diacylglycerol to PG. It requires a divalent metal cation cofactor.

References
PMID 16678169, PMID 21173190, PMID 22409430, PMID 18238778, PMID 16460752, PMID 24549054, PMID 7772607, PMID 14702039, PMID 17974005